GDP-mannose biosynthesis in an organism or community that the file does not name
Subsystem of Caccosoma_faecigallinarum_corn_gapFilled_adapted (ParkinsonLab/Chicken_microbiome), a genome-scale metabolic model of an organism or community that the file does not name. It holds 5 reactions and 2 genes.

- D-glucose-6-phosphate ⇌ D-fructose-6-phosphate in the cytosol. D-glucose-6-phosphate aldose-ketose-isomerase (EC 5.3.1.9), encoded by k141_208_5380_4172.
- beta-D-Glucose 6-phosphate ⇌ D-fructose-6-phosphate in the cytosol. beta-D-Glucose 6-phosphate ketol-isomerase (EC 5.3.1.9), encoded by k141_208_5380_4172.
- D-mannose-6-phosphate ⇌ D-Mannose1-phosphate in the cytosol. D-Mannose 6-phosphate 1,6-phosphomutase (EC 5.4.2.8, 2.7.5.7), encoded by k141_112_18600_17113.
- D-glucose-6-phosphate ⇌ beta-D-Glucose 6-phosphate in the cytosol. alpha-D-Glucose 6-phosphate ketol-isomerase (EC 5.3.1.9), encoded by k141_208_5380_4172.
- 6-O-phosphonato-alpha-D-glucopyranose ⇌ 6-O-phosphonato-beta-D-fructofuranose in the cytosol. alpha-D-Glucose 6-phosphate ketol-isomerase (EC 5.3.1.9), encoded by k141_208_5380_4172.